Nitrogen metabolism in Salinispora tropica (strain ATCC BAA-916 / DSM 44818 / CNB-440)
Subsystem of Path2Models BMID000000141604, a genome-scale metabolic model of Salinispora tropica (strain ATCC BAA-916 / DSM 44818 / CNB-440). It holds 17 reactions and 37 genes.
The model assigns no subsystems; reactions are grouped by the KEGG pathway of their KEGG reaction, so a group may be only a fragment of its pathway. Arrows are two-way because the pipeline did not curate directions.

1. L-Glutamate:ammonia ligase (ADP-forming) (MNXR32767_i), EC 6.3.1.2
   H(+) + L-glutamine zwitterion + ADP + phosphate ⇌ NH4(+) + ATP + L-glutamate  (intracellular)
   Genes: STROP_RS11085 [Strop_2204] or glnA [Strop_3332] or glnA [Strop_3339] or MetaCyc_GI49_2238_MONOMER or MetaCyc_GI49_3368_MONOMER or MetaCyc_GI49_3375_MONOMER
   KEGG R00253

2. L-Glutamate:NADP+ oxidoreductase (transaminating) (MNXR31609_i), EC 1.4.1.13
   H(+) + 2-oxoglutarate + L-glutamine zwitterion + NADPH ⇌ NADP(+) + 2 L-glutamate  (intracellular)
   Genes: STROP_RS15860 [Strop_3166] or gltB [Strop_3167] or STROP_RS18125 [Strop_3605] or STROP_RS04650 [Strop_0917] or asnB [Strop_1632] or STROP_RS10610 [Strop_2108] or STROP_RS12785 [Strop_2541] or asnB [Strop_3057] or MetaCyc_GI49_3202_MONOMER
   KEGG R00114

3. L-glutamate:NAD+ oxidoreductase (transaminating) (MNXR31608_i), EC 1.4.1.14
   H(+) + NADH(2-) + 2-oxoglutarate + L-glutamine zwitterion ⇌ NAD(+) + 2 L-glutamate  (intracellular)
   Genes: STROP_RS15860 [Strop_3166] or gltB [Strop_3167] or STROP_RS18125 [Strop_3605] or STROP_RS04650 [Strop_0917] or asnB [Strop_1632] or STROP_RS10610 [Strop_2108] or STROP_RS12785 [Strop_2541] or asnB [Strop_3057] or MetaCyc_GI49_3202_MONOMER
   KEGG R00093

4. L-glutamate:NAD+ oxidoreductase (deaminating) (MNXR32818_i), EC 1.4.1.2, 1.4.1.3, 1.4.1.4
   H2O + NAD(+) + L-glutamate ⇌ H(+) + NADH(2-) + NH4(+) + 2-oxoglutarate  (intracellular)
   Genes: STROP_RS18125 [Strop_3605] or STROP_RS15860 [Strop_3166] or gltB [Strop_3167] or MetaCyc_GI49_3651_MONOMER
   KEGG R00243

5. L-Glutamate:NADP+ oxidoreductase (deaminating) (MNXR33333_i), EC 1.4.1.13, 1.4.1.2, 1.4.1.3, 1.4.1.4
   H2O + NADP(+) + L-glutamate ⇌ H(+) + NH4(+) + 2-oxoglutarate + NADPH  (intracellular)
   Genes: STROP_RS15860 [Strop_3166] or gltB [Strop_3167] or STROP_RS18125 [Strop_3605] or MetaCyc_GI49_3202_MONOMER
   KEGG R00248

6. L-glutamate:ferredoxin oxidoreductase (transaminating) (MNXR35431_i), EC 1.4.7.1
   2 H(+) + 2 reduced ferredoxin + 2-oxoglutarate + L-glutamine zwitterion ⇌ 2 oxidized ferredoxin + 2 L-glutamate  (intracellular)
   Genes: MetaCyc_GI49_3202_MONOMER or MetaCyc_GI49_3203_MONOMER
   KEGG R00021

7. nitrite:ferredoxin oxidoreductase (MNXR7602_i), EC 1.7.7.2
   nitrite + 2 oxidized ferredoxin + H2O ⇌ 2 reduced ferredoxin + nitrate  (intracellular)
   Genes: STROP_RS00890 [Strop_0177] or narH [Strop_0178] or narJ [Strop_0179] or narI [Strop_0180] or STROP_RS19455 [Strop_3867] or MetaCyc_GI49_181_MONOMER
   KEGG R00791

8. Ammonia:ferredoxin oxidoreductase (MNXR56716_i), EC 1.7.7.1
   7 H(+) + nitrite + 6 reduced ferredoxin ⇌ NH4(+) + 6 oxidized ferredoxin + 2 H2O  (intracellular)
   Genes: nirB [Strop_3869] or nirD [Strop_3870]
   KEGG R00790

9. NIRBD-RXN.c (MNXR55793_i), EC 1.6.6.-, 1.7.1.4
   5 H(+) + 3 NADH(2-) + nitrite ⇌ NH4(+) + 2 H2O + 3 NAD(+)  (intracellular)
   Genes: nirB [Strop_3869] or nirD [Strop_3870]
   KEGG R00787

10. nitrite:NAD+ oxidoreductase (MNXR10236_i), EC 1.17.3.2, 1.7.1.1, 1.7.1.2
   H(+) + NADH(2-) + nitrate ⇌ nitrite + H2O + NAD(+)  (intracellular)
   Genes: STROP_RS00890 [Strop_0177] or narH [Strop_0178] or narJ [Strop_0179] or narI [Strop_0180] or STROP_RS19455 [Strop_3867]
   KEGG R00794

11. nitrite:acceptor oxidoreductase (MNXR56726_i), EC 1.7.99.4
   nitrite + H2O + an oxidized electron acceptor ⇌ nitrate + AH2  (intracellular)
   Genes: STROP_RS00890 [Strop_0177] or narH [Strop_0178] or narJ [Strop_0179] or narI [Strop_0180] or STROP_RS19455 [Strop_3867] or MetaCyc_GI49_181_MONOMER or MetaCyc_GI49_182_MONOMER or MetaCyc_GI49_184_MONOMER
   KEGG R00798

12. nitrite:NADP+ oxidoreductase (MNXR6576_i), EC 1.7.1.1, 1.7.1.2, 1.7.1.3
   H(+) + nitrate + NADPH ⇌ nitrite + H2O + NADP(+)  (intracellular)
   Genes: STROP_RS00890 [Strop_0177] or narH [Strop_0178] or narJ [Strop_0179] or narI [Strop_0180] or STROP_RS19455 [Strop_3867] or MetaCyc_GI49_181_MONOMER
   KEGG R00796

13. Nitrite reductase (NAD(P)H) (MNXR55794_i), EC 1.7.1.4
   5 H(+) + nitrite + 3 NADPH ⇌ NH4(+) + 2 H2O + 3 NADP(+)  (intracellular)
   Genes: nirB [Strop_3869] or nirD [Strop_3870] or MetaCyc_GI49_3751_MONOMER or MetaCyc_GI49_3918_MONOMER or MetaCyc_GI49_3919_MONOMER
   KEGG R00789

14. ammonia:ferricytochrome-c oxidoreductase (MNXR16264_i), EC 1.7.2.2
   6 H(+) + nitrite + 6 ferrocytochrome c ⇌ NH4(+) + 2 H2O + 6 ferricytochrome c  (intracellular)
   Genes: nirB [Strop_3869] or nirD [Strop_3870]
   KEGG R05712

15. Nitrile aminohydrolase (MNXR14622_i), EC 3.5.5.1, 3.5.5.2, 3.5.5.5, 3.5.5.7
   2 H2O + a nitrile ⇌ NH4(+) + fatty acid anion  (intracellular)
   Genes: MetaCyc_GI49_1369_MONOMER or MetaCyc_GI49_3539_MONOMER
   KEGG R00540

16. Carbon-dioxide:ammonia ligase (ADP-forming,carbamate-phosphorylating) (MNXR6370_i), EC 6.3.4.16
   3 H(+) + carbamoyl phosphate(2-) + 2 ADP + phosphate ⇌ CO(2) + NH4(+) + H2O + 2 ATP  (intracellular)
   Genes: MetaCyc_GI49_27_MONOMER or MetaCyc_GI49_863_MONOMER or MetaCyc_GI49_1886_MONOMER or MetaCyc_GI49_2537_MONOMER or MetaCyc_GI49_4384_MONOMER
   KEGG R00149

17. carbonate hydro-lyase (carbon-dioxide-forming) (MNXR2856_i), EC 1.6.5.4, 4.2.1.1
   H(+) + bicarbonate ⇌ CO(2) + H2O  (intracellular)
   Genes: STROP_RS02235 [Strop_0442] or MetaCyc_GI49_452_MONOMER
   KEGG R00132, R10092

Genes: STROP_RS15860, gltB, STROP_RS18125, STROP_RS04650, asnB, STROP_RS10610, STROP_RS12785, MetaCyc_GI49_3202_MONOMER, MetaCyc_GI49_3651_MONOMER, STROP_RS11085, glnA, MetaCyc_GI49_2238_MONOMER, MetaCyc_GI49_3368_MONOMER, MetaCyc_GI49_3375_MONOMER, STROP_RS00890, narH, narJ, narI, STROP_RS19455, MetaCyc_GI49_181_MONOMER, MetaCyc_GI49_182_MONOMER, MetaCyc_GI49_184_MONOMER, nirB, nirD, MetaCyc_GI49_3751_MONOMER, MetaCyc_GI49_3918_MONOMER, MetaCyc_GI49_3919_MONOMER, STROP_RS02235, MetaCyc_GI49_452_MONOMER, MetaCyc_GI49_3203_MONOMER, MetaCyc_GI49_1369_MONOMER, MetaCyc_GI49_3539_MONOMER, MetaCyc_GI49_27_MONOMER, MetaCyc_GI49_863_MONOMER, MetaCyc_GI49_1886_MONOMER, MetaCyc_GI49_2537_MONOMER, MetaCyc_GI49_4384_MONOMER